Cardiolipin Biosynthesis CL(11:0/a-15:0/21:0/25:0) (SMP0186204)

Organism: Homo sapiens
Category: Metabolite Pathway / Metabolic

Description:
Cardiolipin (CL) is an important component of the inner mitochondrial membrane where it constitutes about 20% of the total lipid composition. It is essential for the optimal function of numerous enzymes that are involved in mitochondrial energy metabolism (Wikipedia). Cardiolipin biosynthesis occurs mainly in the mitochondria, but there also exists an alternative synthesis route for CDP-diacylglycerol that takes place in the endoplasmic reticulum. This second route may supplement this pathway. All membrane-localized enzymes are coloured dark green in the image. First, dihydroxyacetone phosphate (or glycerone phosphate) from glycolysis is used by the cytosolic enzyme glycerol-3-phosphate dehydrogenase [NAD(+)] to synthesize sn-glycerol 3-phosphate. Second, the mitochondrial outer membrane enzyme glycerol-3-phosphate acyltransferase esterifies an acyl-group to the sn-1 position of sn-glycerol 3-phosphate to form 1-acyl-sn-glycerol 3-phosphate (lysophosphatidic acid or LPA). Third, the enzyme 1-acyl-sn-glycerol-3-phosphate acyltransferase converts LPA into phosphatidic acid (PA or 1,2-diacyl-sn-glycerol 3-phosphate) by esterifying an acyl-group to the sn-2 position of the glycerol backbone. PA is then transferred to the inner mitochondrial membrane to continue cardiolipin synthesis. Fourth, magnesium-dependent phosphatidate cytidylyltransferase catalyzes the conversion of PA into CDP-diacylglycerol. Fifth, CDP-diacylglycerol--glycerol-3-phosphate 3-phosphatidyltransferase synthesizes phosphatidylglycerophosphate (PGP). Sixth, phosphatidylglycerophosphatase and protein-tyrosine phosphatase dephosphorylates PGP to form phosphatidylglycerol (PG). Last, cardiolipin synthase catalyzes the synthesis of cardiolipin by transferring a phosphatidyl group from a second CDP-diacylglycerol to PG. It requires a divalent metal cation cofactor.

References:
PMID 16678169, PMID 21173190, PMID 22409430, PMID 16460752, PMID 24549054, PMID 7772607, PMID 14702039, PMID 17974005